AGORA2 Escherichia coli FRIK920: Drug metabolism (part 2 of 2)
Organism: Escherichia coli FRIK920
184 reactions and 5 genes.

- M2 Glucuronide + H2O => D-glucuronate + Gemfibrozil M2 (Benzyl Alcohol Metabolite) + H+ in the cytosol. M2 Glucuronide beta-glucuronidase, encoded by 1005483.3.2504_56.peg or 1005483.3.2505_56.peg.
- M1 Glucuronide + H2O => D-glucuronate + Gemfibrozil M1 (4-Ring Hydroxylated Metabolite) + H+ in the cytosol. M1 Glucuronide beta-glucuronidase, encoded by 1005483.3.2504_56.peg or 1005483.3.2505_56.peg.
- glucuronide-thiomethyl-acetaminophen conjugate + H2O => D-glucuronate + thiomethyl-conjugate-acetaminophen in the cytosol. glucuronide-thiomethyl-acetaminophen conjugate beta-glucuronidase, encoded by 1005483.3.2504_56.peg or 1005483.3.2505_56.peg.
- ATP [cytosol] + H2O [cytosol] + potassium [periplasm] => ADP [cytosol] + H+ [periplasm] + potassium [cytosol] + phosphate [cytosol]. H+/K+ Gastric/Non-Gastric P-ATPase And ABC ATPase, periplasmatic (EC 3.6.3.10, 3.6.3.12), no gene assigned.
- H2O + Hesperetin 3,7-Diglucuronide => D-glucuronate + Hesperetin 7-O-Glucuronide (Aglycone Of Hesperidin) in the cytosol. Hesperetin 3 7-Diglucuronide beta-glucuronidase, encoded by 1005483.3.2504_56.peg or 1005483.3.2505_56.peg.
- H2O + Hesperetin 7-O-Glucuronide (Aglycone Of Hesperidin) => D-glucuronate + Hesperetin in the cytosol. Hesperetin 7-O-Glucuronide (Aglycone Of Hesperidin) beta-glucuronidase, encoded by 1005483.3.2504_56.peg or 1005483.3.2505_56.peg.
- H2O + Hesperetin 3,7-Diglucuronide => D-glucuronate + Hesperetin 3-O-Glucuronide (Aglycone Of Hesperidin) in the cytosol. Hesperetin 3 7-Diglucuronide beta-glucuronidase, encoded by 1005483.3.2504_56.peg or 1005483.3.2505_56.peg.
- H2O + Hesperetin 3-O-Glucuronide (Aglycone Of Hesperidin) => D-glucuronate + Hesperetin in the cytosol. Hesperetin 3-O-Glucuronide (Aglycone Of Hesperidin) beta-glucuronidase, encoded by 1005483.3.2504_56.peg or 1005483.3.2505_56.peg.
- H2O + Hesperetin 3-O-Glucuronide 7-Sulfate => D-glucuronate + H+ + Hesperetin 7-O-Sulfate in the cytosol. Hesperetin 3-O-Glucuronide 7-Sulfate beta-glucuronidase, encoded by 1005483.3.2504_56.peg or 1005483.3.2505_56.peg.
- H2O + Hesperetin 7-O-Glucuronide 3-Sulfate => D-glucuronate + H+ + Hesperetin 3-O-Sulfate in the cytosol. Hesperetin 7-O-Glucuronide 3-Sulfate beta-glucuronidase, encoded by 1005483.3.2504_56.peg or 1005483.3.2505_56.peg.
- H2O + ibuprofen acyl glucuronide => D-glucuronate + H+ + ibuprofen-S in the cytosol. ibuprofen acyl glucuronide beta-glucuronidase, encoded by 1005483.3.2504_56.peg or 1005483.3.2505_56.peg.
- H2O + Indomethacin Glucuronide => D-glucuronate + H+ + Indomethacin in the cytosol. Indomethacin Glucuronide beta-glucuronidase, encoded by 1005483.3.2504_56.peg or 1005483.3.2505_56.peg.
- H2O + Indanyl Glucuronide M1 => D-glucuronate + H+ + Indinavir in the cytosol. Indanyl Glucuronide M1 beta-glucuronidase, encoded by 1005483.3.2504_56.peg or 1005483.3.2505_56.peg.
- Acetyl-CoA + Isoniazid <=> N-Acetylisoniazid + CoA in the cytosol. 5-aminosalicylic acid acetylation, encoded by 1005483.3.5522_48.peg or 1005483.3.5523_48.peg.
- H2O + Isosorbide 5-Mononitrate 2-Beta-D-Glucuronide => D-glucuronate + Isosorbide 5-Mononitrate in the cytosol. Isosorbide 5-Mononitrate 2-Beta-D-Glucuronide beta-glucuronidase, encoded by 1005483.3.2504_56.peg or 1005483.3.2505_56.peg.
- H2O + Ketoprofen Glucuronide => D-glucuronate + H+ + Ketoprofen (2-(3-Benzoylphenyl)Propionic Acid) in the cytosol. Ketoprofen Glucuronide beta-glucuronidase, encoded by 1005483.3.2504_56.peg or 1005483.3.2505_56.peg.
- H2O + Losartan-N1-glucuronide => D-glucuronate + H+ + Losartan in the cytosol. Losartan-N1-glucuronide beta-glucuronidase, encoded by 1005483.3.2504_56.peg or 1005483.3.2505_56.peg.
- H2O + Losartan-M4 (glucuronide derivative) => D-glucuronate + H+ + Losartan-E3174/ losartan-M6 in the cytosol. Losartan-M4 (glucuronide derivative) beta-glucuronidase, encoded by 1005483.3.2504_56.peg or 1005483.3.2505_56.peg.
- H2O + Losartan-N2-glucuronide / Losartan-M7 => D-glucuronate + H+ + Losartan in the cytosol. Losartan-N2-glucuronide / Losartan-M7 beta-glucuronidase, encoded by 1005483.3.2504_56.peg or 1005483.3.2505_56.peg.
- H2O + Midazolam-Glucuronide => D-glucuronate + H+ + Midazolam in the cytosol. Midazolam-glucuronide beta-glucuronidase, encoded by 1005483.3.2504_56.peg or 1005483.3.2505_56.peg.
- H2O + Midazolam Glucuronide => D-glucuronate + Midazolam in the cytosol. Midazolam Glucuronide beta-glucuronidase, encoded by 1005483.3.2504_56.peg or 1005483.3.2505_56.peg.
- H2O + Misonidazole Glucuronide => D-glucuronate + Misonidazole in the cytosol. Misonidazole Glucuronide beta-glucuronidase, encoded by 1005483.3.2504_56.peg or 1005483.3.2505_56.peg.
- H2O + Morphine 3-Glucuronide => D-glucuronate + H+ + Morphine in the cytosol. Morphine 3-Glucuronide beta-glucuronidase, encoded by 1005483.3.2504_56.peg or 1005483.3.2505_56.peg.
- H2O + Morphine 6-Glucuronide => D-glucuronate + H+ + Morphine in the cytosol. Morphine 6-Glucuronide beta-glucuronidase, encoded by 1005483.3.2504_56.peg or 1005483.3.2505_56.peg.
- H2O + Metronidazole Beta-D-Glucuronide => D-glucuronate + Metronidazole in the cytosol. Metronidazole Beta-D-Glucuronide beta-glucuronidase, encoded by 1005483.3.2504_56.peg or 1005483.3.2505_56.peg.
- H2O + Nisoldipine (M5) Glucuronide => D-glucuronate + H+ + Nisoldipine (M5) in the cytosol. Nisoldipine (M5) Glucuronide beta-glucuronidase, encoded by 1005483.3.2504_56.peg or 1005483.3.2505_56.peg.
- H2O + H+ + Norverapamil Glucuronide => D-glucuronate + Norverapamil in the cytosol. Norverapamil Glucuronide beta-glucuronidase, encoded by 1005483.3.2504_56.peg or 1005483.3.2505_56.peg.
- Norverapamil [cytosol] => Norverapamil [periplasm]. beta-glucuronidase reaction product export Norverapamil, periplasmatic, no gene assigned.
- 3 H+ [periplasm] + 3 NADPH [cytosol] + Nitrazepam, Benzalin, Neozepam [periplasm] <=> 7-Amino Nitrozepam [periplasm] + 2 H2O [periplasm] + 3 NADP+ [cytosol]. Nitrazepam Microbiota nitroreduction, periplasmatic, no gene assigned.
- N-Hydroxylated Phenacetin Glucuronide + H2O => N-Hydroxylated Phenacetin + D-glucuronate in the cytosol. N-Hydroxylated Phenacetin Glucuronide beta-glucuronidase, encoded by 1005483.3.2504_56.peg or 1005483.3.2505_56.peg.
- H2O + O-Desmethylepigalantamine Glucuronide => D-glucuronate + O-Desmethylepigalantamine in the cytosol. O-Desmethylepigalantamine Glucuronide beta-glucuronidase, encoded by 1005483.3.2504_56.peg or 1005483.3.2505_56.peg.
- H2O + O-Desmethylgalantamine Glucuronide => D-glucuronate + O-Desmethylgalantamine in the cytosol. O-Desmethylgalantamine Glucuronide beta-glucuronidase, encoded by 1005483.3.2504_56.peg or 1005483.3.2505_56.peg.
- H2O + Etravarine Monohydroxylated Glucuronide (M7) => D-glucuronate + H+ + Etravarine Monohydroxylated (M1, M2, M3) in the cytosol. Etravarine Monohydroxylated Glucuronide (M7) beta-glucuronidase, encoded by 1005483.3.2504_56.peg or 1005483.3.2505_56.peg.
- H2O + Phenobarbital O-Glucuronide => D-glucuronate + P-Hydroxyphenobarbital in the cytosol. Phenobarbital O-Glucuronide beta-glucuronidase, encoded by 1005483.3.2504_56.peg or 1005483.3.2505_56.peg.
- H2O + 3-(3-Hydroxyphenyl)Propionate Glucuronide => D-glucuronate + p-hydroxyphenylpropionic acid in the cytosol. 3-(3-Hydroxyphenyl)Propionate Glucuronide beta-glucuronidase, encoded by 1005483.3.2504_56.peg or 1005483.3.2505_56.peg.
- H2O + Phenacetin Glucuronide => N-Hydroxylated Phenacetin + D-glucuronate in the cytosol. Phenacetin Glucuronide beta-glucuronidase, encoded by 1005483.3.2504_56.peg or 1005483.3.2505_56.peg.
- H2O + Probenecid Acyl Beta-D-Glucuronide => D-glucuronate + H+ + Probenecid in the cytosol. Probenecid Acyl Beta-D-Glucuronide beta-glucuronidase, encoded by 1005483.3.2504_56.peg or 1005483.3.2505_56.peg.
- H2O + Prontosil Glucuronide => D-glucuronate + Prontosil in the cytosol. Prontosil Glucuronide beta-glucuronidase, encoded by 1005483.3.2504_56.peg or 1005483.3.2505_56.peg.
- H2O + Propranolol Glucuronide => D-glucuronate + Propranolol in the cytosol. Propranolol Glucuronide beta-glucuronidase, encoded by 1005483.3.2504_56.peg or 1005483.3.2505_56.peg.
- H2O + Paroxetine Mii Glucuronide => D-glucuronate + H+ + Paroxetine Mii in the cytosol. Paroxetine Mii Glucuronide beta-glucuronidase, encoded by 1005483.3.2504_56.peg or 1005483.3.2505_56.peg.
- H2O + Paroxetine Mi Glucuronide => D-glucuronate + H+ + Paroxetine Mi in the cytosol. Paroxetine Mi Glucuronide beta-glucuronidase, encoded by 1005483.3.2504_56.peg or 1005483.3.2505_56.peg.
- 2 H2O + pitavastatin-glucuronide => 2 D-glucuronate + 2 H+ + pitavastatin in the cytosol. pitavastatin-glucuronide beta-glucuronidase, encoded by 1005483.3.2504_56.peg or 1005483.3.2505_56.peg.
- H2O + pravastatin glucuronide => D-glucuronate + pravastatin in the cytosol. pravastatin glucuronide beta-glucuronidase, encoded by 1005483.3.2504_56.peg or 1005483.3.2505_56.peg.
- H2O + Lactam N-Glucuronide Of R406 => D-glucuronate + H+ + R406 in the cytosol. Lactam N-Glucuronide Of R406 beta-glucuronidase, encoded by 1005483.3.2504_56.peg or 1005483.3.2505_56.peg.
- H2O + Glucuronide R529 => D-glucuronate + H+ + R529 in the cytosol. Glucuronide R529 beta-glucuronidase, encoded by 1005483.3.2504_56.peg or 1005483.3.2505_56.peg.
- H2O + regorafenib-N-ß-glucuronide => D-glucuronate + H+ + Regorafenib in the cytosol. Regorafenib-glucuronide beta-glucuronidase, encoded by 1005483.3.2504_56.peg or 1005483.3.2505_56.peg.
- H2O + Repaglinide Acyl-Beta-D-Glucuronide => D-glucuronate + H+ + Repaglinide in the cytosol. Repaglinide Acyl-Beta-D-Glucuronide beta-glucuronidase, encoded by 1005483.3.2504_56.peg or 1005483.3.2505_56.peg.
- H2O + SKF 104557 Carbamyl Glucuronide => CO2 + D-glucuronate + H+ + SKF 104557 (N-Despropyl Ropinirole) in the cytosol. SKF 104557 Carbamyl Glucuronide beta-glucuronidase, encoded by 1005483.3.2504_56.peg or 1005483.3.2505_56.peg.
- H2O + SKF 96990 Glucuronide => D-glucuronate + SKF 96990 in the cytosol. SKF 96990 Glucuronide beta-glucuronidase, encoded by 1005483.3.2504_56.peg or 1005483.3.2505_56.peg.
- H2O + SKF 89124 Glucuronide => D-glucuronate + Hydroxy Ropinirole in the cytosol. SKF 89124 Glucuronide beta-glucuronidase, encoded by 1005483.3.2504_56.peg or 1005483.3.2505_56.peg.
- 2 H2O + rosuvastatin-glucuronide => 2 D-glucuronate + 2 H+ + rosuvastatin in the cytosol. rosuvastatin-glucuronide beta-glucuronidase, encoded by 1005483.3.2504_56.peg or 1005483.3.2505_56.peg.
- R-6-Hydroxywarfarin Glucuronate + H2O => R-6-Hydroxywarfarin + D-glucuronate + 2 H+ in the cytosol. R-6-Hydroxywarfarin Glucuronate beta-glucuronidase, encoded by 1005483.3.2504_56.peg or 1005483.3.2505_56.peg.
- R-7-Hydroxy Warfarin Glucuronate + H2O => R-7-Hydroxywarfarin + D-glucuronate + 2 H+ in the cytosol. R-7-Hydroxy Warfarin Glucuronate beta-glucuronidase, encoded by 1005483.3.2504_56.peg or 1005483.3.2505_56.peg.
- R-8-Hydroxywarfarin Glucuronate + H2O => R-8-Hydroxywarfarin + D-glucuronate + 2 H+ in the cytosol. R-8-Hydroxywarfarin Glucuronate beta-glucuronidase, encoded by 1005483.3.2504_56.peg or 1005483.3.2505_56.peg.
- H2O + SCH 488128 => Ezetimibe + D-glucuronate in the cytosol. SCH 488128 beta-glucuronidase, encoded by 1005483.3.2504_56.peg or 1005483.3.2505_56.peg.
- H2O + SCH 57871 Glucuronide => D-glucuronate + SCH 57871 in the cytosol. SCH 57871 Glucuronide beta-glucuronidase, encoded by 1005483.3.2504_56.peg or 1005483.3.2505_56.peg.
- 2-Demethylmenaquinol 8 [cytosol] + selenate [periplasm] => 2-Demethylmenaquinone 8 [cytosol] + H2O [periplasm] + selenite [periplasm]. Selenate reductase (2-demethylmenaquinone), periplasmatic, no gene assigned.
- Menaquinol 8 [cytosol] + selenate [periplasm] => H2O [periplasm] + Menaquinone 8 [cytosol] + selenite [periplasm]. Selenate reductase (Menaquinol), periplasmatic, no gene assigned.
- H2O + Nw 1689 Acyl Glucuronide => D-glucuronate + H+ + Nw 1689 (N-Dealkylated Safinamide) in the cytosol. Nw 1689 Acyl Glucuronide beta-glucuronidase, encoded by 1005483.3.2504_56.peg or 1005483.3.2505_56.peg.
- H2O + Sulfathiazole Glucuronide => D-glucuronate + Sulfathiazole in the cytosol. Sulfathiazole Glucuronide beta-glucuronidase, encoded by 1005483.3.2504_56.peg or 1005483.3.2505_56.peg.
- H2O + simvastatin-acyl-glucuronide => D-glucuronate + H+ + simvastatin dihydroxy acid form in the cytosol. simvastatin-acyl-glucuronide beta-glucuronidase, encoded by 1005483.3.2504_56.peg or 1005483.3.2505_56.peg.
- H2O + 2-Sulfamoylacetylphenol Glucuronide => D-glucuronate + H+ + 2-Sulfamoylacetylphenol in the cytosol. 2-Sulfamoylacetylphenol Glucuronide beta-glucuronidase, encoded by 1005483.3.2504_56.peg or 1005483.3.2505_56.peg.
- H2O + SN38 glucuronide => D-glucuronate + H+ + SN-38 in the cytosol. SN38 glucuronide beta-glucuronidase, encoded by 1005483.3.2504_56.peg or 1005483.3.2505_56.peg.
- H2O + Sulfinpyrazone Glucuronide => D-glucuronate + Sulfinpyrazone in the cytosol. Sulfinpyrazone Glucuronide beta-glucuronidase, encoded by 1005483.3.2504_56.peg or 1005483.3.2505_56.peg.
- H2O + Sulfinpyrazone Sulfone Glucuronide => D-glucuronate + Sulfinpyrazone Sulfone in the cytosol. Sulfinpyrazone Sulfone Glucuronide beta-glucuronidase, encoded by 1005483.3.2504_56.peg or 1005483.3.2505_56.peg.
- H2O + Sitagliptin M3 (Ether Glucuronide Conjugate Of A Hydroxylated Derivative) => D-glucuronate + Sitagliptin in the cytosol. Sitagliptin M3 (Ether Glucuronide Conjugate Of A Hydroxylated Derivative) beta-glucuronidase, encoded by 1005483.3.2504_56.peg or 1005483.3.2505_56.peg.
- H2O + H+ + Sitagliptin M4 (N-Carbomyl Glucuronide Conjugate) => CO2 + D-glucuronate + Sitagliptin in the cytosol. Sitagliptin M4 (N-Carbomyl Glucuronide Conjugate) beta-glucuronidase, encoded by 1005483.3.2504_56.peg or 1005483.3.2505_56.peg.
- S-4-Hydroxywarfarin Glucuronate + H2O => S-4-Hydroxywarfarin + D-glucuronate + 2 H+ in the cytosol. S-4-Hydroxywarfarin Glucuronate beta-glucuronidase, encoded by 1005483.3.2504_56.peg or 1005483.3.2505_56.peg.
- S-6-Hydroxywarfarin Glucuronate + H2O => S-6-Hydroxywarfarin + D-glucuronate + 2 H+ in the cytosol. S-6-Hydroxywarfarin Glucuronate beta-glucuronidase, encoded by 1005483.3.2504_56.peg or 1005483.3.2505_56.peg.
- H2O + N-(2-Methyl-3-Chlorophenyl)-Anthranilic Acid => D-glucuronate + H+ + Tolfenamic Acid in the cytosol. N-(2-Methyl-3-Chlorophenyl)-Anthranilic Acid beta-glucuronidase, encoded by 1005483.3.2504_56.peg or 1005483.3.2505_56.peg.
- H2O + Troglitazone Glucuronide => D-glucuronate + Troglitazone in the cytosol. Troglitazone Glucuronide beta-glucuronidase, encoded by 1005483.3.2504_56.peg or 1005483.3.2505_56.peg.
- 2 H+ [periplasm] + NADH [cytosol] + NADP+ [cytosol] => 2 H+ [cytosol] + NAD+ [cytosol] + NADPH [cytosol]. NAD(P) transhydrogenase, periplasmatic (EC 1.6.1.1), no gene assigned.
- H2O + N-(2-Hydroxymethyl-3-Chlorophenyl)-Anthranilic Acid => D-glucuronate + H+ + Tolfenamic Acid 2 in the cytosol. N-(2-Hydroxymethyl-3-Chlorophenyl)-Anthranilic Acid beta-glucuronidase, encoded by 1005483.3.2504_56.peg or 1005483.3.2505_56.peg.
- H2O + N-(2-Hydroxymethyl-3-Chloro-4-Hydroxyphenyl)-Anthranilic Acid => D-glucuronate + H+ + Tolfenamic Acid 2A in the cytosol. N-(2-Hydroxymethyl-3-Chloro-4-Hydroxyphenyl)-Anthranilic Acid beta-glucuronidase, encoded by 1005483.3.2504_56.peg or 1005483.3.2505_56.peg.
- H2O + N-(2-Formyl-3-Chlorophenyl) Anthranilic Acid => D-glucuronate + H+ + Tolfenamic Acid 3 in the cytosol. N-(2-Formyl-3-Chlorophenyl) Anthranilic Acid beta-glucuronidase, encoded by 1005483.3.2504_56.peg or 1005483.3.2505_56.peg.
- H2O + Tolfenamic Acid M4A => D-glucuronate + H+ + Tolfenamic Acid 1A in the cytosol. Tolfenamic Acid M4A beta-glucuronidase, encoded by 1005483.3.2504_56.peg or 1005483.3.2505_56.peg.
- H2O + N-(2-Methyl-3- Chloro-4-Hydroxyphenyl)-Anthranilic Acid => D-glucuronate + H+ + Tolfenamic Acid 1A in the cytosol. N-(2-Methyl-3- Chloro-4-Hydroxyphenyl)-Anthranilic Acid beta-glucuronidase, encoded by 1005483.3.2504_56.peg or 1005483.3.2505_56.peg.
- H2O + Tolfenamic Acid M5A => D-glucuronate + Tolfenamic Acid 1B in the cytosol. Tolfenamic Acid M5A beta-glucuronidase, encoded by 1005483.3.2504_56.peg or 1005483.3.2505_56.peg.
- H2O + Tolfenamic Acid M5B => D-glucuronate + N-(2-Methyl-3-Chloro-5-Hydroxyphenyl)-Anthranilic Acid in the cytosol. Tolfenamic Acid M5B beta-glucuronidase, encoded by 1005483.3.2504_56.peg or 1005483.3.2505_56.peg.
- H2O + N-(2-Methyl-3-Chloro-5-Hydroxyphenyl)-Anthranilic Acid => D-glucuronate + H+ + Tolfenamic Acid 1B in the cytosol. N-(2-Methyl-3-Chloro-5-Hydroxyphenyl)-Anthranilic Acid beta-glucuronidase, encoded by 1005483.3.2504_56.peg or 1005483.3.2505_56.peg.
- H2O + N-(2-Carboxy-3-Chlorophenyl)-Anthranilic Acid => D-glucuronate + H+ + Tolfenamic Acid 4 in the cytosol. N-(2-Carboxy-3-Chlorophenyl)-Anthranilic Acid beta-glucuronidase, encoded by 1005483.3.2504_56.peg or 1005483.3.2505_56.peg.
- H2O + N-(2-Methyl-3-Chloro-4-Metoxyphenyl)-Anthranilic Acid => D-glucuronate + H+ + Tolfenamic Acid 1X in the cytosol. N-(2-Methyl-3-Chloro-4-Metoxyphenyl)-Anthranilic Acid beta-glucuronidase, encoded by 1005483.3.2504_56.peg or 1005483.3.2505_56.peg.
- H2O + Telmisartan Glucuronide => D-glucuronate + H+ + Telmisartan in the cytosol. Telmisartan Glucuronide beta-glucuronidase, encoded by 1005483.3.2504_56.peg or 1005483.3.2505_56.peg.
- H2O + Tolcapone N-Acetyl Amino Glucuronide => D-glucuronate + Tolcapone N-Acetyl Amino Metabolite in the cytosol. Tolcapone N-Acetyl Amino Glucuronide beta-glucuronidase, encoded by 1005483.3.2504_56.peg or 1005483.3.2505_56.peg.
- H2O + Tolcapone Amine Glucuronide => D-glucuronate + Tolcapone Amine Derivative in the cytosol. Tolcapone Amine Glucuronide beta-glucuronidase, encoded by 1005483.3.2504_56.peg or 1005483.3.2505_56.peg.
- H2O + Tolcapone 3-Beta-D-Glucuronide => D-glucuronate + Tolcapone in the cytosol. Tolcapone 3-Beta-D-Glucuronide beta-glucuronidase, encoded by 1005483.3.2504_56.peg or 1005483.3.2505_56.peg.
- H2O + Tempol 1-O-Glucuronide And 4-O-Glucoside => D-glucuronate + H+ + Tempol 4-O-Glucoside in the cytosol. Tempol 1-O-Glucuronide And 4-O-Glucoside beta-glucuronidase, encoded by 1005483.3.2504_56.peg or 1005483.3.2505_56.peg.
- H2O + Tempol 4-O-Glucuronide => D-glucuronate + H+ + Tempol Hydroxylamine in the cytosol. Tempol 4-O-Glucuronide beta-glucuronidase, encoded by 1005483.3.2504_56.peg or 1005483.3.2505_56.peg.
- H2O + thiomethyl-sulphoxide-acetaminophen-glucuronide => D-glucuronate + thiomethyl-sulphoxide-conjugate-acetaminophen in the cytosol. thiomethyl-sulphoxide-acetaminophen-glucuronide beta-glucuronidase, encoded by 1005483.3.2504_56.peg or 1005483.3.2505_56.peg.
- 2 S-Adenosyl-L-homocysteine + Eltrombopag M3 (Glucuronide Conjugate) + 4 H+ + 2 NADH => 2 S-Adenosyl-L-methionine + D-glucuronate + 2 NAD+ + Sb-611855 (Intermediate Of M3) in the cytosol. Eltrombopag M3 (Glucuronide Conjugate) beta-glucuronidase, encoded by 1005483.3.2504_56.peg or 1005483.3.2505_56.peg.
- S-Adenosyl-L-methionine + glucuronide-conjugate of 3-methoxy-acetaminophen + H2O => 3-methoxy-acetaminophen + S-Adenosyl-L-homocysteine + D-glucuronate + H+ in the cytosol. glucuronide-conjugate of 3-methoxy-acetaminophen beta-glucuronidase, encoded by 1005483.3.2504_56.peg or 1005483.3.2505_56.peg.